One subsystem of 1144317.0 (lanl/friendlyNets), a genome-scale metabolic model of Acidovorax sp. CF316: 17 reactions and 23 genes.
The model file names no subsystems; reactions are grouped by the subsystem or pathway that their identifiers have in BiGG, VMH, KEGG or MetaCyc, so a group may be only a fragment of its pathway.

- NADH + H+ + Dihydrobiopterin <=> NAD + Tetrahydrobiopterin in the cytosol. 5,6,7,8-tetrahydrobiopterin:NAD+ oxidoreductase (EC 1.5.1.34, 1.6.99.7), encoded by EJE54028.1.
- NADPH + H+ + Dihydrobiopterin <=> NADP + Tetrahydrobiopterin in the cytosol. 5,6,7,8-tetrahydrobiopterin:NADP+ oxidoreductase (EC 1.5.1.34), encoded by EJE54028.1.
- L-Glutamine + Chorismate <=> L-Glutamate + ADC in the cytosol. chorismate:L-glutamine aminotransferase (EC 2.6.1.85), encoded by EJE51663.1 or EJE51454.1.
- ATP + L-Glutamate + Dihydropteroate => ADP + Phosphate + H+ + Dihydrofolate in the cytosol. 7,8-dihydropteroate:L-glutamate ligase (ADP-forming) (EC 6.3.2.12, 6.3.2.17), encoded by EJE50751.1 and EJE50751.1.
- ATP + L-Glutamate + Tetrahydrofolate => THF-L-glutamate + ADP + Phosphate + H+ in the cytosol. Tetrahydrofolate:L-glutamate gamma-ligase (ADP-forming) (EC 6.3.2.17), encoded by EJE50751.1.
- ADC => Pyruvate + H+ + ABEE in the cytosol. 4-amino-4-deoxychorismate pyruvate-lyase (EC 4.1.3.38), encoded by EJE51663.1.
- ABEE + 2-Amino-4-hydroxy-6-hydroxymethyl-7-8-dihydropteridinediphosphate => PPi + H+ + Dihydropteroate in the cytosol. 2-amino-4-hydroxy-6-hydroxymethyl-7,8-dihydropteridine-diphosphate:4-aminobenzoate 2-amino-4-hydroxydihydropteridine-6-methenyltransferase (EC 2.5.1.15), encoded by EJE53529.1 or EJE54601.1.
- ABEE + 6-hydroxymethyl dihydropterin <=> H2O + Dihydropteroate in the cytosol. 2-amino-4-hydroxy-6-hydroxymethyl-7,8-dihydropteridine:4-aminobenzoate 2-amino-4-hydroxydihydropteridine-6-methenyltransferase (EC 2.5.1.15), encoded by EJE53529.1 or EJE54601.1.
- H2O + GTP => Formamidopyrimidine nucleoside triphosphate in the cytosol. GTP 8,9-hydrolase (EC 3.5.4.16), encoded by EJE51948.1.
- Formamidopyrimidine nucleoside triphosphate + H2O <=> 2,5-Diaminopyrimidine nucleoside triphosphate + Formate + H+ in the cytosol. formamidopyrimidine nucleoside triphosphate amidohydrolase (EC 3.5.4.16), encoded by EJE51948.1.
- 2,5-Diaminopyrimidine nucleoside triphosphate <=> 2,5-Diamino-6-(5'-triphosphoryl-3',4'-trihydroxy-2'-oxopentyl)- amino-4-oxopyrimidine in the cytosol. 2,5-Diaminopyrimidine nucleoside triphosphate mutase (EC 3.5.4.16), encoded by EJE51948.1.
- 2,5-Diamino-6-(5'-triphosphoryl-3',4'-trihydroxy-2'-oxopentyl)- amino-4-oxopyrimidine => H2O + 7,8-Dihydroneopterin 3'-triphosphate in the cytosol. 2-Amino-4-hydroxy-6-(erythro-1,2,3-trihydroxypropyl) dihydropteridine triphosphate hydrolase (EC 3.5.4.16), encoded by EJE51948.1 or EJE51978.1.
- 7,8-Dihydroneopterin 3'-triphosphate + H2O => Dihydroneopterin phosphate + PPi + 2 H+ in the cytosol. Dihydroneopterin triphosphate pyrophosphatase (EC 3.6.1.-, 3.6.1.67), encoded by EJE50464.1.
- 3 H2O + 7,8-Dihydroneopterin 3'-triphosphate => 3 Phosphate + 3 H+ + Dihydroneopterin in the cytosol. 2-Amino-4-hydroxy-6-(erythro-1,2,3-trihydroxypropyl) dihydropteridine triphosphate phosphohydrolase (alkaline optimum) (EC 3.1.3.1), encoded by EJE52809.1 or EJE50420.1 or EJE52256.1 or EJE49107.1 or EJE50419.1 or EJE53942.1 or EJE54126.1 or EJE51368.1 or EJE54175.1 or EJE52190.1 or EJE49274.1 or EJE53235.1.
- Dihydroneopterin <=> Glycolaldehyde + 6-hydroxymethyl dihydropterin in the cytosol. 2-amino-4-hydroxy-6-(D-erythro-1,2,3-trihydroxypropyl)-7,8-dihydropteridine glycolaldehyde-lyase (EC 4.1.2.25), encoded by EJE51554.1.
- ATP + 6-hydroxymethyl dihydropterin => AMP + H+ + 2-Amino-4-hydroxy-6-hydroxymethyl-7-8-dihydropteridinediphosphate in the cytosol. ATP:2-amino-4-hydroxy-6-hydroxymethyl-7,8-dihydropteridine 6'-pyrophosphotransferase (EC 2.7.6.3), encoded by EJE54601.1.
- Base Q + 2 NADP <=> 7-Cyano-7-deazaguanine + 2 NADPH + 3 H+ in the cytosol. 7-aminomethyl-7-carbaguanine:NADP+ oxidoreductase (EC 1.7.1.13), encoded by EJE54871.1.

Subsystem: Folate biosynthesis